Purine metabolism in Pyramidobacter piscolens
Subsystem of 638849.22 (emmamglass/ProbioticsAndWomensHealth), a genome-scale metabolic model of Pyramidobacter piscolens. It holds 74 reactions and 75 genes.
The model file names no subsystems; reactions are grouped by the subsystem or pathway that their identifiers have in BiGG, VMH, KEGG or MetaCyc, so a group may be only a fragment of its pathway.
Gene identifiers with a prefix, such as mets:DK389_12320, appear to be sequence matches in KEGG and can belong to other species.

1. APS:ATP adenylyltransferase, EC 2.7.7.53
   APS + ATP -> Sulfate + AppppA + H+  (cytosol)
   Genes: mets:DK389_12320 or sazo:D1868_01815

2. ADP:ATP adenylyltransferase, EC 2.7.7.53
   ADP + ATP -> Phosphate + H+ + AppppA  (cytosol)
   Genes: mets:DK389_12320 or sazo:D1868_01815

3. Sulfate Adenylyltransferase, EC 2.7.7.4
   PPi + APS -> ATP + Sulfate  (cytosol)
   Genes: pmob:HG718_01310 or rain:Rai3103_14460 or brk:CWS35_01960 or rpx:Rpdx1_0803 or smul:SMUL_3088 or star:G3545_22785 or gak:X907_0578

4. Adenylylsulfate Kinase, EC 2.7.1.25
   ATP + APS <-> ADP + 3-phosphoadenylylsulfate + H+  (cytosol)
   Genes: pmob:HG718_01310 or brk:CWS35_01960 or rpx:Rpdx1_0803 or smul:SMUL_3088 or star:G3545_22785 or gak:X907_0578

5. 3.6.4.9-RXN, EC 3.6.1.15, 3.6.1.3, 3.6.1.5
   H2O + ATP -> ADP + Phosphate + H+  (cytosol)
   Genes: aaxa:NCTC10138_00241 or pig:EGT29_27320 or dvl:Dvul_0060 or bprs:CK3_24830 or tli:Tlie_0772 or xau:Xaut_4589 or play:DNR44_009970 or stq:Spith_0721 or ccb:Clocel_1523

6. 2'-Deoxyinosine-5'-triphosphate pyrophosphohydrolase, EC 3.6.1.-, 3.6.1.19
   dITP + H2O -> dIMP + PPi + 2 H+  (cytosol)
   Genes: cpor:BED41_02700 or cst:CLOST_0588

7. XTP pyrophosphohydrolase, EC 3.6.1.-, 3.6.1.19, 3.6.1.66
   XTP + H2O -> PPi + 2 H+ + XMP  (cytosol)
   Genes: cpor:BED41_02700 or cst:CLOST_0588

8. Gmp Synthetase, EC 6.3.4.1, 6.3.5.2
   ATP + NH3 + XMP -> PPi + AMP + 3 H+ + GMP  (cytosol)
   Genes: tli:Tlie_0602

9. Guanylate Kinase, EC 2.7.4.8
   ATP + H+ + GMP <-> ADP + GDP  (cytosol)
   Genes: ccro:CMC5_049980 or tli:Tlie_1124

10. 5'-AMP nucleotidase, EC 3.1.3.5
   H2O + GMP <-> Phosphate + Guanosine  (cytosol)
   Genes: mdv:C5Q96_06450 or bih:BIP78_1623 or bpf:BpOF4_05935 or ibu:IB211_02952c or csh:Closa_3590

11. Guanosine ribohydrolase, EC 3.2.2.1
   H2O + Guanosine <-> Guanine + beta-D-Ribofuranose  (cytosol)
   Genes: cpor:BED41_11800

12. Diphosphate 5-Phospho-Alpha-D-Ribosyltransferase, EC 2.4.2.22, 2.4.2.7, 2.4.2.8
   PRPP + Guanine -> GMP + PPi + H+  (cytosol)
   Genes: ddr:Deide_04030 or aco:Amico_0245 or syf:Synpcc7942_2454 or pbd:PBOR_28705

13. Deoxyguanosine:orthophosphate ribosyltransferase, EC 2.4.2.1, 2.4.2.4
   deoxyribose-1-phosphate + Guanine -> Deoxyguanosine + Phosphate  (cytosol)
   Genes: aco:Amico_1013

14. dGTP triphosphohydrolase, EC 3.1.5.1
   H2O + dGTP <-> Deoxyguanosine + H+ + Triphosphate  (cytosol)
   Genes: cbq:AL705_07315

15. Purine Nucleoside Phosphorylase, EC 2.4.2.1, 2.4.2.15
   Guanine + Ribose 1-phosphate -> Guanosine + Phosphate  (cytosol)
   Genes: aco:Amico_1013

16. Inosinase, EC 3.2.2.1, 3.2.2.2
   H2O + Inosine <-> HYXN + beta-D-Ribofuranose  (cytosol)
   Genes: cpor:BED41_11800

17. Inosine:Phosphate Alpha-D-Ribosyltransferase, EC 2.4.2.1, 2.4.2.15
   HYXN + Ribose 1-phosphate -> Inosine + Phosphate  (cytosol)
   Genes: aco:Amico_1013

18. 5'-AMP nucleotidase, EC 3.1.3.5, 3.1.3.99
   H2O + IMP <-> Phosphate + Inosine  (cytosol)
   Genes: mdv:C5Q96_06450 or bih:BIP78_1623 or bpf:BpOF4_05935 or ibu:IB211_02952c or csh:Closa_3590

19. Deoxyinosine:orthophosphate ribosyltransferase, EC 2.4.2.1, 2.4.2.4
   HYXN + deoxyribose-1-phosphate -> Deoxyinosine + Phosphate  (cytosol)
   Genes: aco:Amico_1013

20. Hypoxanthine Phosphoribosyltransferase, EC 2.4.2.8
   PRPP + HYXN -> PPi + H+ + IMP  (cytosol)
   Genes: pbd:PBOR_28705

21. IMP dehydrogenase, EC 1.1.1.205
   H2O + NAD + IMP <-> NADH + H+ + XMP  (cytosol)
   Genes: tko:TK0194 or mhw:ACT01_04270

22. GMP synthase, EC 6.3.5.2
   H2O + ATP + L-Glutamine + XMP -> PPi + AMP + L-Glutamate + 3 H+ + GMP  (cytosol)
   Genes: tli:Tlie_0602

23. Xanthosine 5'-Phosphate Phosphohydrolase, EC 3.1.3.5
   H2O + XMP -> Phosphate + Xanthosine  (cytosol)
   Genes: mdv:C5Q96_06450 or bih:BIP78_1623 or bpf:BpOF4_05935 or ibu:IB211_02952c or csh:Closa_3590

24. RXN0-363, EC 3.2.2.1, 3.2.2.8
   H2O + Xanthosine <-> D-Ribose + XAN  (cytosol)
   Genes: cpor:BED41_11800

25. Xmp:Pyrophosphate Phosphoribosyltransferase, EC 2.4.2.22, 2.4.2.8
   PRPP + XAN -> XMP + PPi + H+  (cytosol)
   Genes: ddr:Deide_04030 or aco:Amico_0245 or pbd:PBOR_28705

26. Xanthosine:Orthophosphate Ribosyltransferase, EC 2.4.2.-, 2.4.2.1
   XAN + Ribose 1-phosphate -> Xanthosine + Phosphate  (cytosol)
   Genes: aco:Amico_1013

27. ADENYLOSUCCINATE-SYNTHASE-RXN, EC 6.3.4.4
   GTP + L-Aspartate + IMP -> Phosphate + GDP + 2 H+ + Adenylosuccinate  (cytosol)
   Genes: aco:Amico_1454

28. 6-N-(1,2-dicarboxyethyl)AMP AMP-lyase, EC 4.3.2.2
   Adenylosuccinate <-> AMP + Fumarate  (cytosol)
   Genes: aco:Amico_1048

29. 6-N-(1,2-Dicarboxyethyl)Amp Amp-Lyase, EC 4.3.2.2
   SAICAR <-> Fumarate + AICAR  (cytosol)
   Genes: aco:Amico_1048

30. 10-Formyltetrahydrofolate:5'-phosphoribosyl-5-amino-4-, EC 2.1.2.3
   AICAR + 10-Formyltetrahydrofolate <-> FAICAR + Tetrahydrofolate  (cytosol)
   Genes: aco:Amico_1169

31. Phosphoribosylglycinamide Formyltransferase, EC 2.1.2.2
   10-Formyltetrahydrofolate + GAR <-> H+ + Tetrahydrofolate + N-Formyl-GAR  (cytosol)
   Genes: cpor:BED41_07260

32. Phosphoribosylformylglycinamidine Synthase, EC 6.3.5.3
   H2O + ATP + L-Glutamine + N-Formyl-GAR -> ADP + Phosphate + L-Glutamate + H+ + 5'-Phosphoribosylformylglycinamidine  (cytosol)
   Genes: opr:Ocepr_0685 or lpk:LACPI_1032

33. Phosphoribosylformylglycinamidine Cyclo-Ligase, EC 6.3.3.1
   5'-Phosphoribosylformylglycinamidine + ATP <-> AIR + ADP + Phosphate + H+  (cytosol)
   Genes: cpor:BED41_07265

34. 1-(5-Phospho-D-ribosyl)-5-amino-4-imidazolecarboxylate carboxy-lyase, EC 4.1.1.21
   H+ + 5'-Phosphoribosyl-4-carboxy-5-aminoimidazole <-> CO2 + AIR  (cytosol)

35. IMP 1,2-hydrolase (decyclizing), EC 2.1.2.3, 3.5.4.10
   FAICAR -> H2O + IMP  (cytosol)
   Genes: aco:Amico_1169

36. Adenine aminohydrolase, EC 3.5.4.2
   H2O + H+ + Adenine <-> NH3 + HYXN  (cytosol)
   Genes: aco:Amico_0743

37. N-Ribosyladenine Ribohydrolase, EC 3.2.2.1, 3.2.2.7
   H2O + Adenosine <-> Adenine + beta-D-Ribofuranose  (cytosol)
   Genes: cpor:BED41_11800

38. Purine Nucleoside Phosphorylase, EC 2.4.2.1
   Adenosine + Phosphate <-> Adenine + Ribose 1-phosphate  (cytosol)
   Genes: aco:Amico_1013

39. Deoxyadenosine:orthophosphate ribosyltransferase, EC 2.4.2.1
   Adenine + deoxyribose-1-phosphate -> Deoxyadenosine + Phosphate  (cytosol)
   Genes: aco:Amico_1013

40. ADENPRIBOSYLTRAN-RXN, EC 2.4.2.7, 2.4.2.8
   PRPP + Adenine -> PPi + AMP + H+  (cytosol)
   Genes: syf:Synpcc7942_2454 or pbd:PBOR_28705

41. GTP diphosphohydrolase (diphosphate-forming), EC 3.6.1.19, 3.6.1.8
   H2O + GTP -> PPi + 2 H+ + GMP  (cytosol)
   Genes: cpor:BED41_02700 or cst:CLOST_0588 or tli:Tlie_0772

42. Inosine 5'-triphosphate pyrophosphohydrolase, EC 3.6.1.-, 3.6.1.19, 3.6.1.8
   H2O + ITP -> IMP + PPi + 2 H+  (cytosol)
   Genes: cpor:BED41_02700 or cst:CLOST_0588 or tli:Tlie_0772

43. 2'-Deoxyguanosine 5'-diphosphate:oxidized-thioredoxin, EC 1.17.4.1
   GDP + trdrd <-> H2O + dGDP + trdox  (cytosol)
   Genes: aco:Amico_0120

44. Dgmp Phosphotransferase, EC 2.7.4.12, 2.7.4.8
   dGMP + ATP + H+ <-> ADP + dGDP  (cytosol)
   Genes: ccro:CMC5_049980 or tli:Tlie_1124

45. dATP:pyruvate O2-phosphotransferase, EC 2.7.1.40
   Phosphoenolpyruvate + H+ + dGDP <-> Pyruvate + dGTP  (cytosol)
   Genes: tai:Taci_0833

46. GTP:pyruvate 2-O-phosphotransferase, EC 2.7.1.40
   GDP + Phosphoenolpyruvate + H+ <-> Pyruvate + GTP  (cytosol)
   Genes: tai:Taci_0833

47. dATP:pyruvate 2-O-phosphotransferase, EC 2.7.1.40
   Phosphoenolpyruvate + H+ + dADP <-> Pyruvate + dATP  (cytosol)
   Genes: tai:Taci_0833

48. 2'-Deoxyguanosine 5'-triphosphate diphosphohydrolase, EC 3.6.1.-, 3.6.1.19
   H2O + dGTP -> PPi + 2 H+ + dGMP  (cytosol)
   Genes: cpor:BED41_02700 or cst:CLOST_0588

49. 2'-Deoxyguanosine 5'-monophosphate phosphohydrolase, EC 3.1.3.5
   H2O + dGMP -> Phosphate + Deoxyguanosine  (cytosol)
   Genes: mdv:C5Q96_06450 or bih:BIP78_1623 or bpf:BpOF4_05935 or ibu:IB211_02952c or cthd:CDO33_16430 or csh:Closa_3590

50. 2'-Deoxyadenosine 5'-diphosphate:oxidized-thioredoxin, EC 1.17.4.1
   ADP + trdrd <-> H2O + dADP + trdox  (cytosol)
   Genes: aco:Amico_0120

51. Atp:Damp Phosphotransferase, EC 2.7.4.11, 2.7.4.3
   ATP + H+ + dAMP <-> ADP + dADP  (cytosol)
   Genes: aco:Amico_0648

52. (S)(+)-Allantoin racemase, EC 5.1.99.3
   Allantoin <-> (R)-Allantoin  (cytosol)
   Genes: pho:PH1054 or rob:CK5_30960 or rge:RGE_43630

53. Allantoinase, EC 3.5.2.5
   (S)-(+)-allantoin + H2O -> Allantoate + H+  (cytosol)
   Genes: psya:AOT82_210 or calt:Cal6303_3623

54. 5'-Nucleotidase, EC 3.1.3.5
   H2O + AMP -> Phosphate + Adenosine  (cytosol)
   Genes: mdv:C5Q96_06450 or bih:BIP78_1623 or bpf:BpOF4_05935 or ibu:IB211_02952c or csh:Closa_3590

55. 2'-Deoxyadenosine 5'-monophosphate phosphohydrolase, EC 3.1.3.5
   dAMP + H2O -> Phosphate + Deoxyadenosine  (cytosol)
   Genes: mdv:C5Q96_06450 or bih:BIP78_1623 or bpf:BpOF4_05935 or ibu:IB211_02952c or cthd:CDO33_16430 or csh:Closa_3590

56. 1-(5'-Phosphoribosyl)-5-Amino-4-Imidazolecarboxamide:Pyrophosphate Phosphoribosyltransferase, EC 2.4.2.7
   5-Amino-4-imidazolecarboxyamide + PRPP -> AICAR + PPi + H+  (cytosol)
   Genes: syf:Synpcc7942_2454

57. ATP Pyrophosphatase, EC 3.6.1.8
   H2O + ATP -> PPi + AMP + 2 H+  (cytosol)
   Genes: tli:Tlie_0772

58. Glutamine Ribosylpyrophosphate 5-Phosphate Amidotransferase, EC 2.4.2.14
   H2O + L-Glutamine + PRPP -> PPi + L-Glutamate + H+ + 5-Phosphoribosylamine  (cytosol)
   Genes: cle:Clole_1571 or cls:CXIVA_00360

59. Phosphoribosylglycinamide Synthetase, EC 6.3.4.13
   5-Phosphoribosylamine + ATP + Glycine -> GAR + ADP + Phosphate + H+  (cytosol)
   Genes: cpor:BED41_07250

60. Phosphoribosylaminoimidazole-Succinocarboxamide Synthetase, EC 6.3.2.6
   5'-Phosphoribosyl-4-carboxy-5-aminoimidazole + ATP + L-Aspartate -> ADP + Phosphate + 2 H+ + SAICAR  (cytosol)
   Genes: bpb:bpr_I1144

61. Adenylate Cyclase, Nucleus, EC 4.6.1.1
   ATP -> cAMP + PPi + H+  (cytosol)
   Genes: dfe:Dfer_0962 or pser:ABRG53_0221 or sulr:B649_05835 or lfs:HFV01_24045 or fre:Franean1_6440

62. Adenosine 3',5'-Phosphate 5'-Nucleotidohydrolase, Nucleus, EC 3.1.4.17, 3.1.4.53
   H2O + cAMP -> AMP + H+  (cytosol)
   Genes: ccoh:SAMEA4530647_0482

63. Guanylate Cyclase, Nucleus, EC 4.6.1.1, 4.6.1.2
   GTP -> cGMP + PPi + H+  (cytosol)
   Genes: dfe:Dfer_0962 or pser:ABRG53_0221 or sulr:B649_05835 or lfs:HFV01_24045 or fre:Franean1_6440

64. 5-carboxyamino-1-(5-phospho-D-ribosyl)imidazole carboxymutase, EC 5.4.99.18
   5'-Phosphoribosyl-4-carboxy-5-aminoimidazole -> 5-phosphoribosyl-5-carboxyaminoimidazole + H+  (cytosol)
   Genes: cpor:BED41_07245 or coo:CCU_29090

65. Adp-Ribose Pyrophosphatase, EC 3.6.1.-, 3.6.1.13, 3.6.1.21
   ADPribose + H2O -> AMP + 2 H+ + ribose-5-phosphate  (cytosol)
   Genes: amo:Anamo_0791 or tbn:TBH_C1495

66. 2',3'-Cyclic GMP 3'-nucleotidohydrolase, EC 3.1.4.16
   2',3'-Cyclic GMP + H2O <-> Gp + H+  (cytosol)
   Genes: ibu:IB211_02952c

67. 3'-nucleotidase (GMP), EC 3.1.3.6
   H2O + Gp -> Phosphate + Guanosine  (cytosol)
   Genes: ibu:IB211_02952c

68. 2',3'-Cyclic AMP 3'-nucleotidohydrolase, EC 3.1.4.16
   2',3'-Cyclic AMP + H2O <-> 3'-AMP + H+  (cytosol)
   Genes: ibu:IB211_02952c

69. 3'-Adenosine monophosphate phosphohydrolase, EC 3.1.3.6
   H2O + 3'-AMP -> Phosphate + Adenosine  (cytosol)
   Genes: ibu:IB211_02952c

70. Gtp Diphosphokinase, EC 2.7.6.5
   ATP + GTP <-> AMP + 2 H+ + Guanosine 5'-triphosphate,3'-diphosphate  (cytosol)
   Genes: aco:Amico_0597

71. Guanosine-5'-Triphosphate,3'-Diphosphate Pyrophosphatase, EC 3.6.1.11, 3.6.1.40
   Guanosine 5'-triphosphate,3'-diphosphate + H2O -> Guanosine 3',5'-bis(diphosphate) + Phosphate + H+  (cytosol)
   Genes: tsy:THSYN_15965 or tid:Thein_0147 or tav:G4V39_10830 or amt:Amet_1104 or lpil:LIP_3586

72. Guanosine-3',5'-bis(diphosphate) 3'-pyrophosphohydrolase, EC 3.1.7.2
   H2O + Guanosine 3',5'-bis(diphosphate) -> PPi + GDP  (cytosol)
   Genes: aco:Amico_0597

73. Adenylokinase, EC 2.7.4.3
   ATP + AMP + H+ <-> 2 ADP  (cytosol)
   Genes: aco:Amico_0648

74. ATP:carbamate phosphotransferase, EC 2.7.2.2
   ADP + 2 H+ + Carbamoylphosphate -> ATP + CO2 + NH3  (cytosol)
   Genes: aur:HMPREF9243_1754

Genes: mets:DK389_12320, sazo:D1868_01815, cpor:BED41_07250, ddr:Deide_04030, aco:Amico_0245, pbd:PBOR_28705, syf:Synpcc7942_2454, tli:Tlie_0602, aco:Amico_1013, pmob:HG718_01310, rain:Rai3103_14460, brk:CWS35_01960, rpx:Rpdx1_0803, smul:SMUL_3088, star:G3545_22785, gak:X907_0578, cpor:BED41_07260, ccro:CMC5_049980, tli:Tlie_1124, aaxa:NCTC10138_00241, pig:EGT29_27320, dvl:Dvul_0060, bprs:CK3_24830, tli:Tlie_0772, xau:Xaut_4589, play:DNR44_009970, stq:Spith_0721, ccb:Clocel_1523, cpor:BED41_02700, cst:CLOST_0588, aco:Amico_0120, tko:TK0194, mhw:ACT01_04270, pho:PH1054, rob:CK5_30960, rge:RGE_43630, cpor:BED41_07265, psya:AOT82_210, calt:Cal6303_3623, aco:Amico_1169, tai:Taci_0833, mdv:C5Q96_06450, bih:BIP78_1623, bpf:BpOF4_05935, ibu:IB211_02952c, csh:Closa_3590, cthd:CDO33_16430, tsy:THSYN_15965, tid:Thein_0147, tav:G4V39_10830, amt:Amet_1104, lpil:LIP_3586, aco:Amico_1048, cle:Clole_1571, cls:CXIVA_00360, bpb:bpr_I1144, dfe:Dfer_0962, pser:ABRG53_0221, sulr:B649_05835, lfs:HFV01_24045, fre:Franean1_6440, cpor:BED41_07245, coo:CCU_29090, opr:Ocepr_0685, lpk:LACPI_1032, amo:Anamo_0791, tbn:TBH_C1495, aco:Amico_0597, aco:Amico_0648, ccoh:SAMEA4530647_0482, aco:Amico_0743, aco:Amico_1454, cbq:AL705_07315, aur:HMPREF9243_1754, cpor:BED41_11800